One subsystem of iEZ475 (AndrasHartmann/OptPipe), a genome-scale metabolic model of an organism or community that the file does not name: 7 reactions and 7 genes.

1. bioF
   L-Alanine => kapa  (cytoplasm)
   Genes: bioF

2. bioA
   S-Adenosyl-L-methionine + kapa => S-Adenosyl-L-homocysteine + 7,8-Diaminononanoate  (cytoplasm)
   Genes: bioA

3. 5,10-methylenetetrahydrofolate reductase (NADH), EC 1.5.1.20
   H+ + NADH + 5,10-Methylenetetrahydrofolate => NAD+ + 5-Methyltetrahydrofolate  (cytoplasm)
   Genes: MTHFR2

4. folD2
   NADP+ + 5,10-Methylenetetrahydrofolate <=> NADPH + 5,10-Methenyltetrahydrofolate  (cytoplasm)
   Genes: folD2

5. folD1
   H2O + 5,10-Methenyltetrahydrofolate <=> 10-Formyltetrahydrofolate  (cytoplasm)
   Genes: folD1

6. Formyltetrahydrofolate deformylase, EC 3.5.1.10
   H2O + 10-Formyltetrahydrofolate => Formate + 5,6,7,8-Tetrahydrofolate  (cytoplasm)
   Genes: FTHFD

7. metF
   H+ + NADPH + 5,10-Methenyltetrahydrofolate => NADP+ + 5,10-Methylenetetrahydrofolate  (cytoplasm)
   Genes: metF

Subsystem: Folate Metabolism